filtered-Reactions.tbl (DriesClose/Validation-PaRMMoSaHN): indole-3-acetate biosynthesis IV (bacteria)
Organism: an organism or community that the file does not name
7 reactions and 1 gene.

reaction | equation | compartment | EC | gene rule | PMID
Acetamide amidohydrolase | H2O + Acetamide → NH3 + Acetate | cytosol | 3.5.1.4 | EABAIN_00990 | -
2-phenylacetamide amidohydrolase | H2O + H+ + 2-Phenylacetamide → NH3 + PACT | cytosol | 3.5.1.4 | EABAIN_00990 | -
Indole-3-acetamide amidohydrolase | H2O + Indole-3-acetamide → NH3 + Indoleacetate | cytosol | 3.5.1.4 | EABAIN_00990 | -
4-Guanidinobutanamide amidohydrolase | H2O + 4-Guanidinobutanamide → NH3 + 4-Guanidinobutanoate | cytosol | 3.5.1.4 | EABAIN_00990 | -
AMID5 | H2O + Acrylamide → NH3 + Acrylate | cytosol | 3.5.1.4 | EABAIN_00990 | -
Acylamide aminohydrolase | H2O + Benzamide → NH3 + Benzoate | cytosol | 3.5.1.4 | EABAIN_00990 | -
Monocarboxylic acid amide amidohydrolase | H2O + Monocarboxylic acid amide → NH3 + Carboxylic acid | cytosol | 3.5.1.4 | EABAIN_00990 | -